dimethyl sulfide biosynthesis from methionine in an organism or community that the file does not name
Subsystem of GCA_036503815.1 (dienerlab/2026_strain_course), a genome-scale metabolic model of an organism or community that the file does not name. It holds 4 reactions and 7 genes.

1. L-methionine methanethiol-lyase (deaminating;2-oxobutanoate-forming), EC 4.4.1.11
   H2O + L-Methionine => NH3 + 2-Oxobutyrate + MTTL  (cytosol)
   Genes: AP027764_1_4317

2. Selenomethionine methanethiol-lyase (deaminating), EC 4.4.1.1, 4.4.1.28
   H2O + Selenomethionine <=> NH3 + 2-Oxobutyrate + Methaneselenol  (cytosol)
   Genes: AP027764_1_1392 or AP027764_1_1398 or AP027764_1_2253 or AP027764_1_4317 or AP027764_1_4550 or AP027764_1_652 or AP027764_1_971

3. L-methionine methanethiol-lyase, EC 4.4.1.11
   L-Methionine <=> MTTL + 2-Aminobut-2-enoate  (cytosol)
   Genes: AP027764_1_4317

4. 2-Aminobut-2-enoate aminohydrolase (spontaneous), EC 4.4.1.1, 4.4.1.28
   H2O + 2-Aminobut-2-enoate => NH3 + 2-Oxobutyrate  (cytosol)
   Genes: AP027764_1_1392 or AP027764_1_1398 or AP027764_1_2253 or AP027764_1_4317 or AP027764_1_4550 or AP027764_1_652 or AP027764_1_971